Naphthalene degradation in Corynebacterium diphtheriae (strain HC02)
Subsystem of Path2Models BMID000000141571, a genome-scale metabolic model of Corynebacterium diphtheriae (strain HC02). It holds 2 reactions and 1 gene.
The model assigns no subsystems; reactions are grouped by the KEGG pathway of their KEGG reaction, so a group may be only a fragment of its pathway. Arrows are two-way because the pipeline did not curate directions.

1. 1-hydroxymethylnaphthalene:NAD+ oxidoreductase, EC 1.1.1.1
   H(+) + NADH(2-) + 1-naphthaldehyde <=> (1-naphthyl)methanol + NAD(+)  (intracellular)
   Genes: CDHC02_2010

2. (2-naphthyl)methanol:NAD+ oxidoreductase, EC 1.1.1.1, 1.1.1.90
   H(+) + NADH(2-) + 2-naphthaldehyde <=> (2-naphthyl)methanol + NAD(+)  (intracellular)
   Genes: CDHC02_2010